Butanoate metabolism in Arabidopsis thaliana
Subsystem of Model Exported from COBRA Toolbox (emilpaulitz/PCM), a genome-scale metabolic model of Arabidopsis thaliana. It holds 4 reactions and 12 genes.

1. succinate:quinone oxidoreductase, EC 1.3.5.1
   Quinone + Succinate -> 2 H+, proton + Fumarate + Hydroquinone  (chloroplast)
   Note: Imported from aragem model, gpr from Uniprot

2. 4-aminobutanoate:2-oxoglutarate aminotransferase, EC 2.6.1.19
   alpha-Ketoglutarate, 2-Oxoglutarate + H+, proton + 4-Aminobutanoate <-> Glutamate + Succinate semialdehyde  (chloroplast)
   Genes: Potri.016G018500 or Potri.006G020900
   Note: Evidence and GPR from Uniprot or BRENDA

3. L-glutamate 1-carboxy-lyase (4-aminobutanoate-forming), EC 4.1.1.15
   Glutamate + H+, proton -> CO2, carbon dioxide + 4-Aminobutanoate  (chloroplast)
   Genes: Potri.T059300 or Potri.010G100500 or Potri.T059200 or Potri.008G141100 or Potri.004G075300 or Potri.004G075200 or Potri.012G039000
   Note: Evidence and GPR from Uniprot or BRENDA

4. succinate-semialdehyde:NAD+ oxidoreductase, EC 1.2.1.16, 1.2.1.24
   H2O, water + NAD+ + Succinate semialdehyde -> NADH + H+, proton + Succinate  (chloroplast)
   Genes: Potri.016G102000 or Potri.010G174000 or Potri.008G081900
   Note: Evidence and GPR from Uniprot or BRENDA